Cardiolipin Biosynthesis CL(i-14:0/a-13:0/i-17:0/i-20:0)[rac] (SMP0409751)

Organism: Mus musculus
Category: Metabolite Pathway / Metabolic

Description
Cardiolipin (CL) is an important component of the inner mitochondrial membrane where it constitutes about 20% of the total lipid composition. It is essential for the optimal function of numerous enzymes that are involved in mitochondrial energy metabolism (Wikipedia). Cardiolipin biosynthesis occurs mainly in the mitochondria, but there also exists an alternative synthesis route for CDP-diacylglycerol that takes place in the endoplasmic reticulum. This second route may supplement this pathway. All membrane-localized enzymes are coloured dark green in the image. First, dihydroxyacetone phosphate (or glycerone phosphate) from glycolysis is used by the cytosolic enzyme glycerol-3-phosphate dehydrogenase [NAD(+)] to synthesize sn-glycerol 3-phosphate. Second, the mitochondrial outer membrane enzyme glycerol-3-phosphate acyltransferase esterifies an acyl-group to the sn-1 position of sn-glycerol 3-phosphate to form 1-acyl-sn-glycerol 3-phosphate (lysophosphatidic acid or LPA). Third, the enzyme 1-acyl-sn-glycerol-3-phosphate acyltransferase converts LPA into phosphatidic acid (PA or 1,2-diacyl-sn-glycerol 3-phosphate) by esterifying an acyl-group to the sn-2 position of the glycerol backbone. PA is then transferred to the inner mitochondrial membrane to continue cardiolipin synthesis. Fourth, magnesium-dependent phosphatidate cytidylyltransferase catalyzes the conversion of PA into CDP-diacylglycerol. Fifth, CDP-diacylglycerol--glycerol-3-phosphate 3-phosphatidyltransferase synthesizes phosphatidylglycerophosphate (PGP). Sixth, phosphatidylglycerophosphatase and protein-tyrosine phosphatase dephosphorylates PGP to form phosphatidylglycerol (PG). Last, cardiolipin synthase catalyzes the synthesis of cardiolipin by transferring a phosphatidyl group from a second CDP-diacylglycerol to PG. It requires a divalent metal cation cofactor.

References
PMID 3027100, PMID 3755721, PMID 3015943, PMID 1721057, PMID 16682971, PMID 16141072